Path2Models BMID000000141496: Pantothenate and CoA biosynthesis
Organism: Leadbetterella byssophila (strain DSM 17132 / KACC 11308 / 4M15)
20 reactions and 32 genes.
The model assigns no subsystems; reactions are grouped by the KEGG pathway of their KEGG reaction, so a group may be only a fragment of its pathway. Arrows are two-way because the pipeline did not curate directions.

reaction | equation | compartment | EC | gene rule | PMID
pyruvate:pyruvate acetaldehydetransferase (decarboxylating) | H(+) + 2 pyruvate <-> CO(2) + 2-acetyllactate | intracellular | 2.2.1.6, 4.1.3.18 | Lbys_2274 or Lbys_2275 or MetaCyc_GHFA_2302_MONOMER or MetaCyc_GHFA_2301_MONOMER | -
2,3-Dihydroxy-3-methylbutanoate:NADP+ oxidoreductase (isomerizing) | H(+) + 2-acetyllactate + NADPH <-> NADP(+) + 2,3-dihydroxy-3-methylbutanoate | intracellular | 1.1.1.86 | Lbys_2276 or MetaCyc_GHFA_2303_MONOMER | -
2,3-Dihydroxy-3-methylbutanoate hydro-lyase | 2,3-dihydroxy-3-methylbutanoate <-> H2O + 3-methyl-2-oxobutanoate | intracellular | 4.2.1.9 | Lbys_2273 or Lbys_3304 or MetaCyc_GHFA_2300_MONOMER or MetaCyc_GHFA_3356_MONOMER | -
L-Valine:2-oxoglutarate aminotransferase | 3-methyl-2-oxobutanoate + L-glutamate <-> L-valine zwitterion + 2-oxoglutarate | intracellular | 2.6.1.42, 2.6.1.6 | Lbys_1944 or Lbys_2671 or Lbys_1597 or MetaCyc_GHFA_1093_MONOMER or MetaCyc_GHFA_2710_MONOMER | -
5,10-Methylenetetrahydrofolate:3-methyl-2-oxobutanoate hydroxymethyltransferase | (6R)-5,10-methylenetetrahydrofolate + H2O + 3-methyl-2-oxobutanoate <-> (6S)-5,6,7,8-tetrahydrofolate + 2-dehydropantoate | intracellular | 2.1.2.11 | Lbys_2985 or MetaCyc_GHFA_3033_MONOMER | -
(R)-Pantoate:NADP+ 2-oxidoreductase | H(+) + NADPH + 2-dehydropantoate <-> NADP(+) + (R)-pantoate | intracellular | 1.1.1.169 | Lbys_1995 | -
(R)-Pantoate:beta-alanine ligase (AMP-forming) | H(+) + diphosphate(3-) + AMP + (R)-pantothenate <-> beta-alanine zwitterion + ATP + (R)-pantoate | intracellular | 6.3.2.1 | Lbys_3190 or MetaCyc_GHFA_3241_MONOMER | -
L-aspartate 1-carboxy-lyase (beta-alanine-forming) | H(+) + L-aspartate(1-) <-> CO(2) + beta-alanine zwitterion | intracellular | 4.1.1.11, 4.1.1.15 | Lbys_1175 or MetaCyc_GHFA_1193_MONOMER | -
Pantothenate amidohydrolase | H2O + (R)-pantothenate <-> beta-alanine zwitterion + (R)-pantoate | intracellular | 3.5.1.22 | Lbys_3190 | -
N-[(R)-4'-Phosphopantothenoyl]-L-cysteine carboxy-lyase | H(+) + N-[(R)-4-phosphonatopantothenoyl]-L-cysteinate <-> CO(2) + D-pantetheine 4'-phosphate | intracellular | 4.1.1.36 | Lbys_3395 or MetaCyc_GHFA_3447_MONOMER | -
ATP:pantothenate 4'-phosphotransferase | H(+) + D-pantetheine 4'-phosphate + ADP <-> pantetheine + ATP | intracellular | 2.7.1.33, 2.7.1.34 | Lbys_1442 or Lbys_1682 | -
ATP:pantetheine-4'-phosphate adenylyltransferase | H(+) + ATP + D-pantetheine 4'-phosphate <-> diphosphate(3-) + 3'-dephospho-CoA(2-) | intracellular | 2.7.7.3 | Lbys_3262 or MetaCyc_GHFA_3313_MONOMER | -
ATP:dephospho-CoA 3'-phosphotransferase | H(+) + CoA + ADP <-> ATP + 3'-dephospho-CoA(2-) | intracellular | 2.7.1.24 | Lbys_0024 or MetaCyc_GHFA_24_MONOMER | -
Dephospho-CoA nucleotidohydrolase | H2O + 3'-dephospho-CoA(2-) <-> 2 H(+) + AMP + D-pantetheine 4'-phosphate | intracellular | 3.6.1.9 | Lbys_3262 | -
[Acyl-carrier-protein] 4'-pantetheine-phosphohydrolase | H2O + holo-[acyl-carrier protein] <-> apo-[acyl-carrier protein] + D-pantetheine 4'-phosphate | intracellular | 3.1.4.14 | - | -
CoA:apo-[acyl-carrier-protein] pantetheinephosphotransferase | CoA + apo-[acyl-carrier protein] <-> adenosine 3',5'-bisphosphate + holo-[acyl-carrier protein] | intracellular | 2.7.8.-, 2.7.8.7 | MetaCyc_GHFA_3239_MONOMER | -
(R)-4'-Phosphopantothenate:L-cysteine ligase | H(+) + diphosphate(3-) + AMP + N-[(R)-4-phosphonatopantothenoyl]-L-cysteinate <-> ATP + (R)-4'-phosphopantothenate + L-cysteine zwitterion | intracellular | 6.3.2.5 | Lbys_3395 | -
(R)-4'-Phosphopantothenate:L-cysteine ligase | (R)-4'-phosphopantothenate + L-cysteine zwitterion + CTP(3-) <-> H(+) + diphosphate(3-) + CMP + N-[(R)-4-phosphonatopantothenoyl]-L-cysteinate | intracellular | 6.3.2.5 | Lbys_3395 or MetaCyc_GHFA_3447_MONOMER | -
ATP:pantothenate 4'-phosphotransferase | H(+) + N-[(R)-4-phosphonatopantothenoyl]-L-cysteinate + ADP <-> ATP + N-[(R)-pantothenoyl]-L-cysteinate | intracellular | 2.7.1.33 | Lbys_1442 or Lbys_1682 | -
ATP:pantothenate 4'-phosphotransferase | H(+) + (R)-4'-phosphopantothenate + ADP <-> ATP + (R)-pantothenate | intracellular | 2.7.1.33 | Lbys_1442 or Lbys_1682 or MetaCyc_GHFA_1463_MONOMER | -